One subsystem of AGORA 1.03 Aeromonas veronii B565, a genome-scale metabolic model of Aeromonas veronii B565: 18 reactions and 13 genes.

reaction | equation | compartment | EC | gene rule | PMID
adenosylcobinamide-phosphate synthase | adenosyl-cobyric acid + 1-Aminopropan-2-ol + ATP => Adenosyl cobinamide + ADP + H+ + phosphate | cytosol | 6.3.1.10 | g.3886.peg.461 | -
Adenosyl cobinamide kinase | Adenosyl cobinamide + ATP => Adenosyl cobinamide phosphate + ADP + H+ | cytosol | 2.7.1.156 | unknown gene | -
Adenosyl cobinamide phosphate guanyltransferase | Adenosyl cobinamide phosphate + GTP + H+ => Adenosine-GDP-cobinamide + Diphosphate | cytosol | 2.7.7.62 | unknown gene | -
Adenosylcobalamin 5-phosphate synthase | Adenosine-GDP-cobinamide + N1-(alpha-D-ribosyl)-5,6-dimethylbenzimidazole => Adenosylcobalamin + GMP + H+ | cytosol | 2.7.8.26 | unknown gene | -
Cobinamide adenyltransferase | ATP + Cobinamide + H+ <=> Adenosyl cobinamide + triphosphate(5-) | cytosol | 2.5.1.17 | g.3886.peg.1200 | -
adenosylcobinamide-phosphate synthase | adenosyl-cobyric acid + D-1-Aminopropan-2-ol O-phosphate + ATP => Adenosyl cobinamide phosphate + ADP + H+ + phosphate | cytosol | 6.3.1.10 | 998088.4.peg.1486 | -
precorrin-8X methylmutase | cobalt-precorrin 8 <=> Cobyrinate | cytosol | 5.4.99.60 | g.3886.peg.1050 | -
Oxygen Independent coproporphyrinogen-III oxidase | 2 S-Adenosyl-L-methionine + Coproporphyrinogen III => 2 CO2 + 2 5-Deoxyadenosine + 2 L-methionine + Protoporphyrinogen IX | cytosol | 1.3.98.3, 1.3.99.22 | g.3886.peg.3410 | -
protoporphyrinogen oxidase (anaerobic) | 3 Fumarate + Protoporphyrinogen IX => Protoporphyrin + 3 Succinate | cytosol | 1.3.3.4 | g.3886.peg.3461 | -
cob(II)yrinic acid a,c-diamide reductase | 2 Cob(II)yrinate a,c diamide + NADH => 2 Cob(I)yrinate a,c diamide + H+ + NAD+ | cytosol | - | 998088.4.peg.2314 | -
cob(I)yrinic acid a,c-diamide adenosyltransferase | ATP + Cob(I)yrinate a,c diamide + H+ => Adenosyl cobyrinate diamide + triphosphate(5-) | cytosol | 2.5.1.17 | 998088.4.peg.2314 | -
precorrin-8X methylmutase | H+ + Precorrin 8 => Hydrogenobyrinate | cytosol | 5.4.99.61 | g.3886.peg.1050 | -
alpha-ribazole 5-phosphate phosphatase | N1-(5-Phospho-alpha-D-ribosyl)-5,6-dimethylbenzimidazole + H2O => phosphate + N1-(alpha-D-ribosyl)-5,6-dimethylbenzimidazole | cytosol | 3.1.3.73 | unknown gene | -
S adenosyl L methionine uroporphyrinogen III C methyltransferase | S-Adenosyl-L-methionine + Uroporphyrinogen III <=> S-Adenosyl-L-homocysteine + H+ + Precorrin 1 | cytosol | - | g.3886.peg.3415 or g.3886.peg.304 or g.3886.peg.3160 | -
S adenosyl L methionine precorrin 1 C methyltransferase | S-Adenosyl-L-methionine + Precorrin 1 <=> S-Adenosyl-L-homocysteine + dihydrosirohydrochlorin | cytosol | - | g.3886.peg.3160 or g.3886.peg.304 or g.3886.peg.3415 | -
sirohydrochlorin cobaltochelatase | Co2+ + dihydrosirohydrochlorin => cobalt-precorrin 2 + 3 H+ | cytosol | 4.99.1.3 | 998088.4.peg.1589 or 998088.4.peg.644 or 998088.4.peg.90 | -
sirohydrochlorin dehydrogenase (NAD) | dihydrosirohydrochlorin + NAD+ => H+ + NADH + sirohydrochlorin | cytosol | 1.3.1.76 | unknown gene | -
sirohydrochlorin ferrochelatase | Fe2+ + sirohydrochlorin => 3 H+ + Siroheme | cytosol | 4.99.1.4 | g.3886.peg.3160 or g.3886.peg.304 or g.3886.peg.3415 | -

Subsystem: Vitamin B12 metabolism